One subsystem of 868129.3 (emmamglass/ProbioticsAndWomensHealth), a genome-scale metabolic model of Prevotella bivia DSM 20514: 3 reactions and 2 genes.
The model file names no subsystems; reactions are grouped by the subsystem or pathway that their identifiers have in BiGG, VMH, KEGG or MetaCyc, so a group may be only a fragment of its pathway.
Gene identifiers with a prefix, such as mjh:JH146_0515, appear to be sequence matches in KEGG and can belong to other species.

- 3-phosphoadenylylsulfate + trdrd <-> Adenosine 3-5-bisphosphate + H+ + Sulfite + trdox in the cytosol. Phosphoadenylyl-Sulfate Reductase (Thioredoxin) (EC 1.8.4.8), encoded by mjh:JH146_0515.
- H2O + 3-phosphoadenylylsulfate -> Phosphate + APS in the cytosol. 3'-Phospho-5'-Adenylyl Sulfate 3'-Phosphohydrolase (EC 3.1.3.7), encoded by pfus:ADJ77_02345.
- H2O + Homocysteine -> NH3 + H+ + 2-Oxobutyrate + H2S in the cytosol. L-Homocysteine Hydrogen-Sulfide-Lyase (Deaminating; 2-Oxobutanoate-Forming) (EC 4.4.1.2), no gene assigned.

Subsystem: Sulfur metabolism